One subsystem of AGORA2 Vibrio parahaemolyticus AN 5034, a genome-scale metabolic model of Vibrio parahaemolyticus AN 5034, version 2.01: 14 reactions and 27 genes.

- 2-Hydroxy-3-oxoadipate + CO2 ⇌ 2-Oxoglutarate + glyoxylate + H+ in the cytosol. 2-Hydroxy-3-oxoadipate glyoxylate-lyase (carboxylating), encoded by VIPARAN5034_RS10860.
- glyoxylate + H2O + NAD+ → 2 H+ + NADH + oxalate(2-) in the cytosol. Glyoxylate Oxidase, encoded by WP_005464662.1 or VIPARAN5034_RS16990 or WP_005454152.1 or WP_005464448.1 or VIPARAN5034_RS06825 or WP_005490184.1 or WP_005477189.1.
- CoA + glyoxylate + NADP+ ⇌ NADPH + oxalyl-CoA in the cytosol. Glyoxylate:NADP+ oxidoreductase (CoA-oxalylating), encoded by WP_005480256.1 or WP_005453840.1 or WP_005453887.1 or WP_005453899.1.
- CoA + H+ + L-malate ⇌ Acetyl-CoA + glyoxylate + H2O in the cytosol. Glyoxylate synthase, reversible (EC 2.3.3.9), encoded by 563773.3.112_44.peg.
- glyoxylate + H+ + NADH → glycolate + NAD+ in the cytosol. Glycolate dehydrogenase (NAD) (EC 1.1.1.26), encoded by VIPARAN5034_RS15915 and unknown gene.
- glyoxylate + H+ + NADPH → glycolate + NADP+ in the cytosol. Glycolate Dehydrogenase (NADP) (EC 1.1.1.79), encoded by VIPARAN5034_RS15915 and unknown gene.
- (R)-3-hydroxybutanoyl-CoA(4-) + NADP+ ⇌ Acetoacetyl-CoA + H+ + NADPH in the cytosol. (R)-3-Hydroxybutanoyl-CoA:NADP+ oxidoreductase, encoded by VIPARAN5034_RS18895 or VIPARAN5034_RS18895.
- Formamide + H2O → Formate + Ammonium in the cytosol. formamidase (EC 3.5.1.49), no gene assigned.
- Formate + NAD+ → CO2 + NADH in the cytosol. Formate Dehydrogenase (EC 1.2.1.2), encoded by VIPARAN5034_RS15225 or (VIPARAN5034_RS12255 or VIPARAN5034_RS15235).
- CO2 + glycolaldehyde → H+ + 3-hydroxypyruvate in the cytosol. Glycoaldehyde:CO2 ligase (EC 4.1.1.40), encoded by WP_005463606.1 or VIPARAN5034_RS21295 or WP_031778753.1 or VIPARAN5034_RS18590.
- 2-phosphonatoglycolate(3-) + H2O → glycolate + phosphate in the cytosol. Phosphoglycolate Phosphatase (EC 3.1.3.18), encoded by WP_005480027.1 or VIPARAN5034_RS02450.
- 2-Hydroxy-3-oxopropanoate + H+ + NADH → D-glycerate + NAD+ in the cytosol. tartronate semialdehyde reductase irreversible, encoded by VIPARAN5034_RS19905 or VIPARAN5034_RS19905.
- ATP + D-glycerate → D-Glycerate 2-phosphate + ADP + H+ in the cytosol. Glycerate Kinase (EC 2.7.1.165, 2.7.1.31), encoded by VIPARAN5034_RS20920 or VIPARAN5034_RS11600.
- 2-Hydroxy-3-oxopropanoate + H+ + NADPH ⇌ D-glycerate + NADP+ in the cytosol. tartronate semialdehyde reductase, NADP (EC 1.1.1.60), encoded by VIPARAN5034_RS19905 or VIPARAN5034_RS19905.

Subsystem: Glyoxylate and dicarboxylate metabolism